AGORA2 Staphylococcus aureus M1061: Cell wall biosynthesis
Organism: Staphylococcus aureus M1061
74 reactions and 33 genes.

- N-Acetyl-beta-D-mannosaminyl-1,4-N-acetyl-D- glucosaminyldiphosphoundecaprenol + 45 CDPglycerol <=> 45 CMP + 45 H+ + Prenol-45n teichoic acid in the cytosol. CDP-glycerol polyglycerophosphate glycerophosphotransferase, encoded by WUW_RS10055 and unknown gene.
- 45 D-alanine + 45 ATP + Prenol-45n teichoic acid => 45 AMP + 45 H2O + 45 Diphosphate + Prenol-45n teichoic acid-alanine substituted in the cytosol. D-alanine-polyphosphoribitol ligase, encoded by WUW_RS11045 and WUW_RS11050 and WUW_RS11055 and WUW_RS11040.
- Peptidoglycan polymer (n-1 subunits) + Prenol-45n teichoic acid-alanine substituted <=> glycerol teichoic acid (n=45), linked, D-ala substituted + Undecaprenyl phosphate in the cytosol. Teichoic acid D-alanine substituted export, encoded by (WUW_RS16490 or WUW_RS10045) and (WUW_RS16485 or WUW_RS10050).
- UDP-N-acetyl-alpha-D-glucosamine(2-) + Undecaprenyl phosphate => UMP + Undecaprenyl diphospho N-acetyl-glucosamine in the cytosol. UDP-N-acetylglucosamine:undecaprenylphosphate N-acetylglucosamine -1-phosphate transferase (EC 2.7.8.33), encoded by WUW_RS10590.
- H2O + 30 UDP-N-acetyl-D-galactosamine(2-) + 30 UDPglucose <=> minor teichoic acid (acetylgalactosamine glucose phosphate, n=30) + 30 UDP + 30 UMP in the cytosol. Minor teichoic acid synthesis (n=30), no gene assigned.
- 45 UDP-N-acetyl-D-galactosamine(2-) + 45 UDP-D-glucuronate <=> 45 H+ + teichuronic acid (GlcA + GalNac, 45 repeating unit) + 45 UDP + 45 UMP in the cytosol. teichuronic acid n=45 unlinked GalNAc-GlcA repeated, encoded by unknown genes and WUW_RS07345 and unknown genes.
- UDP-N-acetylmuramoyl-L-alanyl-gamma-D-glutamyl-L-lysyl-D-alanyl-D-alanine + Undecaprenyl phosphate => Undecaprenyl-diphospho-N-acetylmuramoyl-L-alanyl-gamma-D-glutamyl-L-lysyl-D-alanyl-D-alanine + UMP in the cytosol. phospho-N-acetylmuramoyl-pentapeptide-transferase (gamma-glutamate) (EC 2.7.8.13), encoded by WUW_RS12845.
- Undecaprenyl-diphospho-N-acetylmuramoyl-L-alanyl-gamma-D-glutamyl-L-lysyl-D-alanyl-D-alanine + UDP-N-acetyl-alpha-D-glucosamine(2-) => H+ + Undecaprenyl-diphospho-N-acetylmuramoyl-(N-acetylglucosamine)-L-alanyl-gamma-D-glutamyl-L-lysyl-D-alanyl-D-alanine + UDP in the cytosol. UDP-N-acetylglucosamine-N-acetylmuramyl-(pentapeptide)pyrophosphoryl-undecaprenol N-acetylglucosamine transferase (EC 2.4.1.227), encoded by WUW_RS14150.
- ATP + Ammonium + Undecaprenyl-diphospho-N-acetylmuramoyl-(N-acetylglucosamine)-L-alanyl-gamma-D-glutamyl-L-lysyl-D-alanyl-D-alanine => ADP + H+ + phosphate + Undecaprenyl-diphospho-N-acetylmuramoyl-(N-acetylglucosamine)-L-alanyl-D-isoglutaminyl-L-lysyl-D-alanyl-D-alanine in the cytosol. glutamine synthetase (uaaGgla) (EC 6.3.1.2), encoded by WUW_RS13610.
- Undecaprenyl phosphate + UDP-N-acetylmuramoyl-L-alanyl-D-glutamyl-meso-2,6-diaminopimeloyl-D-alanyl-D-alanine => Undecaprenyl-diphospho-N-acetylmuramoyl-L-alanyl-D-glutamyl-meso-2,6-diaminopimeloyl-D-alanyl-D-alanine + UMP in the cytosol. phospho-N-acetylmuramoyl-pentapeptide-transferase (meso-2,6-diaminopimelate) (EC 2.7.8.13), encoded by WUW_RS12845.
- UDP-N-acetyl-alpha-D-glucosamine(2-) + Undecaprenyl-diphospho-N-acetylmuramoyl-L-alanyl-D-glutamyl-meso-2,6-diaminopimeloyl-D-alanyl-D-alanine => H+ + Undecaprenyl-diphospho-N-acetylmuramoyl-(N-acetylglucosamine)-L-ala-D-glu-meso-2,6-diaminopimeloyl-D-ala-D-ala + UDP in the cytosol. UDP-N-acetylglucosamine-N-acetylmuramyl-(pentapeptide)pyrophosphoryl-undecaprenol N-acetylglucosamine transferase (EC 2.4.1.227), encoded by WUW_RS14150.
- ATP + Ammonium + Undecaprenyl-diphospho-N-acetylmuramoyl-(N-acetylglucosamine)-L-ala-D-glu-meso-2,6-diaminopimeloyl-D-ala-D-ala => ADP + H+ + phosphate + Undecaprenyl-diphospho-N-acetylmuramoyl-(N-acetylglucosamine)-L-alanyl-D-glutaminyl-meso-2,6-diaminopimeloyl-D-alanyl-D-alanine in the cytosol. glutamine synthetase (uaagmda) (EC 6.3.1.2), encoded by WUW_RS13610.
- Peptidoglycan polymer (n-1 subunits) + H+ + Undecaprenyl-diphospho-N-acetylmuramoyl-(N-acetylglucosamine)-L-ala-D-glu-meso-2,6-diaminopimeloyl-D-ala-D-ala => Peptidoglycan polymer (n subunits) + CO2 + Undecaprenyl diphosphate in the cytosol. Peptidoglycan subunit synthesis, encoded by WUW_RS15625 or WUW_RS14295.
- H2O + Undecaprenyl diphosphate => H+ + phosphate + Undecaprenyl phosphate in the cytosol. undecaprenyl-diphosphatase (EC 3.6.1.27), encoded by WUW_RS09275 or WUW_RS10275.
- Peptidoglycan polymer (n-1 subunits) + Prenol-45n teichoic acid-glucose substituted <=> glycerol teichoic acid (n=45), linked, glucose substituted + Undecaprenyl phosphate in the cytosol. Teichoic acid glucose substituted export, encoded by (WUW_RS10045 or WUW_RS16490) and (WUW_RS10050 or WUW_RS16485).
- Peptidoglycan polymer (n-1 subunits) + Prenol-45n teichoic acid <=> glycerol teichoic acid (n=45), linked, unsubstituted + Undecaprenyl phosphate in the cytosol. Teichoic acid unsubstituted export, encoded by (WUW_RS10045 or WUW_RS16490) and (WUW_RS10050 or WUW_RS16485).
- Prenol-45n teichoic acid + 45 UDPglucose <=> 45 H+ + Prenol-45n teichoic acid-glucose substituted + 45 UDP in the cytosol. Polyglycerol-phosphate alpha-glucosyltransferase, encoded by WUW_RS09695 or WUW_RS18280 or WUW_RS09690.
- Acetyl-CoA + D-Glucosamine 1-phosphate => N-Acetyl-D-glucosamine 1-phosphate + CoA + H+ in the cytosol. glucosamine-1-phosphate N-acetyltransferase (EC 2.3.1.157), encoded by 1169261.3.1004_5_4.peg.
- ATP + Ammonium + Undecaprenyl-diphospho-N-acetylmuramoyl-(N-acetylglucosamine)-L-alanyl-D-glutamyl-L-lysyl-D-alanyl-D-alanine => ADP + H+ + phosphate + Undecaprenyl-diphospho-N-acetylmuramoyl-(N-acetylglucosamine)-L-alanyl-D-glutaminyl-L-lysyl-D-alanyl-D-alanine in the cytosol. glutamine synthetase (uaaAgld) (EC 6.3.1.2), encoded by WUW_RS13610.
- Glycerol 3-phosphate + fa6coa,Iso-C16:0 CoA Isohexadecanoyl-CoA <=> 1-hexadecanoyl-sn-glycerol 3-phosphate + CoA in the cytosol. Hexadecanoyl(palmitoyl)-glycerol-3-phosphate O-acyltransferase, encoded by WUW_RS13075 and WUW_RS13835.
- 1,2-Diisoheptadecanoyl-sn-glycerol + UDPglucose <=> H+ + Monoglucosyl-1,2 diisoheptadecanoylglycerol + UDP in the cytosol. isoheptadecanoyl-UDP-glucosyltransferase (monoglucosyl), encoded by WUW_RS11455.
- Monoglucosyl-1,2 diisoheptadecanoylglycerol + UDPglucose <=> Diglucosyl-1,2 diisoheptadecanoylglycerol + H+ + UDP in the cytosol. isoheptadecanoyl-UDP-glucosyltransferase (diglucosyl), encoded by WUW_RS11455.
- 24 CDPglycerol + Diglucosyl-1,2 diisoheptadecanoylglycerol <=> 24 CMP + 24 H+ + Isoheptadecanoyllipoteichoic acid (n=24), linked, unsubstituted in the cytosol. isoheptadecanoyl-lipoteichoic acid synthesis (n=24), linked, unsubstituted (EC 2.7.8.12), no gene assigned.
- Isoheptadecanoyllipoteichoic acid (n=24), linked, unsubstituted + 24 UDPglucose <=> 24 H+ + Isoheptadecanoyllipoteichoic acid (n=24), linked, glucose substituted + 24 UDP in the cytosol. Isoheptadecanoyl-lipoteichoic acid synthesis n=24 linked glucose substituted, encoded by WUW_RS09695 or WUW_RS18280 or WUW_RS09690.
- 24 D-alanine + 24 ATP + Isoheptadecanoyllipoteichoic acid (n=24), linked, unsubstituted => 24 AMP + 24 H2O + Isoheptadecanoyllipoteichoic acid (n=24), linked, D-alanine substituted + 24 Diphosphate in the cytosol. Isoheptadecanoyl-lipoteichoic acid synthesis n=24 unlinked D-alanine substituted, encoded by WUW_RS11055.
- Isoheptadecanoyllipoteichoic acid (n=24), linked, unsubstituted + 24 UDP-N-acetyl-alpha-D-glucosamine(2-) <=> 24 H+ + Isoheptadecanoyllipoteichoic acid (n=24), linked, N-acetyl-D-glucosamine + 24 UDP in the cytosol. isoheptadecanoyl-lipoteichoic acid synthesis (n=24), linked, N-acetylglucosamine substituted (EC 2.7.8.-), encoded by WUW_RS10590.
- 1,2-Diisopentadecanoyl-sn-glycerol + UDPglucose <=> H+ + Monoglucosyl-1,2 diisopentadecanoylglycerol + UDP in the cytosol. isopentadecanoyl-UDP-glucosyltransferase (monoglucosyl), encoded by WUW_RS11455.
- Monoglucosyl-1,2 diisopentadecanoylglycerol + UDPglucose <=> Diglucosyl-1,2 diisopentadecanoylglycerol + H+ + UDP in the cytosol. isopentadecanoyl-UDP-glucosyltransferase (diglucosyl), encoded by WUW_RS11455.
- 1,2-Diisotetradecanoyl-sn-glycerol + UDPglucose <=> H+ + Monoglucosyl-1,2 diisotetradecanoylglycerol + UDP in the cytosol. isotetradecanoyl-UDP-glucosyltransferase (monoglucosyl), encoded by WUW_RS11455.
- Monoglucosyl-1,2 diisotetradecanoylglycerol + UDPglucose <=> Diglucosyl-1,2 diisotetradecanoylglycerol + H+ + UDP in the cytosol. isotetradecanoyl-UDP-glucosyltransferase (diglucosyl), encoded by WUW_RS11455.
- 1,2-Diisohexadecanoyl-sn-glycerol + UDPglucose <=> H+ + Monoglucosyl-1,2 diisohexadecanoylglycerol + UDP in the cytosol. isohexadecanoyl-UDP-glucosyltransferase (monoglucosyl), encoded by WUW_RS11455.
- Monoglucosyl-1,2 diisohexadecanoylglycerol + UDPglucose <=> Diglucosyl-1,2 diisohexadecanoylglycerol + H+ + UDP in the cytosol. isohexadecanoyl-UDP-glucosyltransferase (diglucosyl), encoded by WUW_RS11455.
- 1,2-Diacyl-sn-glycerol (ditetradecanoyl, n-C14:0) + UDPglucose <=> H+ + Monoglucosyl-1,2 dimyristoylglycerol + UDP in the cytosol. Myristoyl-UDP-glucosyltransferase monoglucosyl, encoded by WUW_RS11455.
- Monoglucosyl-1,2 dimyristoylglycerol + UDPglucose <=> Diglucosyl-1,2 dimyristoylglycerol + H+ + UDP in the cytosol. Myristoyl-UDP-glucosyltransferase diglucosyl, encoded by WUW_RS11455.
- D-Glucosamine 1-phosphate <=> D-Glucosamine 6-phosphate in the cytosol. phosphoglucosamine mutase (EC 5.4.2.10), encoded by 1169261.3.2699_3.peg or 1169261.3.325_3.peg.
- 1,2-Diacyl-sn-glycerol (dihexadecanoyl, n-C16:0) + UDPglucose <=> H+ + Monoglucosyl-1,2 dipalmitoylglycerol + UDP in the cytosol. Palmitoyl-UDP-glucosyltransferase monoglucosyl, encoded by WUW_RS11455.
- Monoglucosyl-1,2 dipalmitoylglycerol + UDPglucose <=> Diglucosyl-1,2 dipalmitoylglycerol + H+ + UDP in the cytosol. Palmitoyl-UDP-glucosyltransferase diglucosyl, encoded by WUW_RS11455.
- Glycerol 3-phosphate + Stearoyl-CoA (n-C18:0CoA) => 1-octadecanoyl-sn-glycerol 3-phosphate + CoA in the cytosol. Stearoyl-glycerol-3-phosphate O-acyltransferase, encoded by WUW_RS13835 and WUW_RS13075.
- 1,2-Diacyl-sn-glycerol (dioctadecanoyl, n-C18:0) + UDPglucose => H+ + Monoglucosyl-1,2 distearoylglycerol + UDP in the cytosol. Stearoyl-UDP-glucosyltransferase monoglucosyl, encoded by WUW_RS11455.
- Monoglucosyl-1,2 distearoylglycerol + UDPglucose => Diglucosyl-1,2 distearoylglycerol + H+ + UDP in the cytosol. Stearoyl-UDP-glucosyltransferase diglucosyl, encoded by WUW_RS11455.
- 24 CDPglycerol + Diglucosyl-1,2 distearoylglycerol <=> 24 CMP + 24 H+ + Stearoyllipoteichoic acid (n=24), linked, unsubstituted in the cytosol. stearoyl-lipoteichoic acid synthesis (n=24), linked, unsubstituted (EC 2.7.8.12), no gene assigned.
- Stearoyllipoteichoic acid (n=24), linked, unsubstituted + 24 UDPglucose <=> 24 H+ + Stearoyllipoteichoic acid (n=24), linked, glucose substituted + 24 UDP in the cytosol. Stearoyl-lipoteichoic acsd synthesis n=24 linked glucose substituted, encoded by WUW_RS09690 or WUW_RS18280 or WUW_RS09695.
- 24 D-alanine + 24 ATP + Stearoyllipoteichoic acid (n=24), linked, unsubstituted => 24 AMP + 24 H2O + 24 Diphosphate + Stearoyllipoteichoic acid (n=24), linked, D-alanine substituted in the cytosol. Stearoyl-lipoteichoic acid synthesis n=24 unlinked D-alanine substituted, encoded by WUW_RS11055.
- Stearoyllipoteichoic acid (n=24), linked, unsubstituted + 24 UDP-N-acetyl-alpha-D-glucosamine(2-) <=> 24 H+ + Stearoyllipoteichoic acid (n=24), linked, N-acetyl-D-glucosamine + 24 UDP in the cytosol. stearoyl-lipoteichoic acid synthesis (n=24), linked, N-acetylglucosamine substituted (EC 2.7.8.-), encoded by WUW_RS10590.
- Glycerol 3-phosphate + Tetradecanoyl-CoA (n-C14:0CoA) <=> 1-tetradecanoyl-sn-glycerol 3-phosphate + CoA in the cytosol. Tetradecanoyl-CoA(myristoyl)-glycerol-3-phosphate O-acyltransferase, encoded by WUW_RS13835 and WUW_RS13075.
- 24 CDPglycerol + Diglucosyl-1,2 dianteisoheptadecanoylglycerol <=> Anteisoheptadecanoyllipoteichoic acid (n=24), linked, unsubstituted + 24 CMP + 24 H+ in the cytosol. anteisoheptadecanoyl-lipoteichoic acid synthesis (n=24), linked, unsubstituted (EC 2.7.8.12), no gene assigned.
- Anteisoheptadecanoyllipoteichoic acid (n=24), linked, unsubstituted + 24 UDPglucose <=> Anteisoheptadecanoyllipoteichoic acid (n=24), linked, glucose substituted + 24 H+ + 24 UDP in the cytosol. Anteisoheptadecanoyl-lipoteichoic acid synthesis n=24 linked glucose substituted, encoded by WUW_RS09695 or WUW_RS09690 or WUW_RS18280.
- Anteisoheptadecanoyllipoteichoic acid (n=24), linked, unsubstituted + 24 D-alanine + 24 ATP => Anteisoheptadecanoyllipoteichoic acid (n=24), linked, D-alanine substituted + 24 AMP + 24 H2O + 24 Diphosphate in the cytosol. Anteisoheptadecanoyl-lipoteichoic acid synthesis n=24 unlinked D-alanine substituted, encoded by WUW_RS11055.
- Anteisoheptadecanoyllipoteichoic acid (n=24), linked, unsubstituted + 24 UDP-N-acetyl-alpha-D-glucosamine(2-) <=> Anteisoheptadecanoyllipoteichoic acid (n=24), linked, N-acetyl-D-glucosamine + 24 H+ + 24 UDP in the cytosol. anteisoheptadecanoyl-lipoteichoic acid synthesis (n=24), linked, N-acetylglucosamine substituted (EC 2.7.8.-), encoded by WUW_RS10590.
- Myristoyllipoteichoic acid (n=24), linked, unsubstituted + 24 UDPglucose <=> 24 H+ + Myristoyllipoteichoic acid (n=24), linked, glucose substituted + 24 UDP in the cytosol. Myristoyl-lipoteichoic acid synthesis n=24 linked glucose substituted, encoded by WUW_RS09695 or WUW_RS18280 or WUW_RS09690.
- Palmitoyllipoteichoic acid (n=24), linked, unsubstituted + 24 UDPglucose <=> 24 H+ + Palmitoyllipoteichoic acid (n=24), linked, glucose substituted + 24 UDP in the cytosol. Palmitoyl-lipoteichoic acid synthesis n=24 linked glucose substituted, encoded by WUW_RS09690 or WUW_RS18280 or WUW_RS09695.
- Anteisopentadecanoyllipoteichoic acid (n=24), linked, unsubstituted + 24 UDPglucose <=> Anteisopentadecanoyllipoteichoic acid (n=24), linked, glucose substituted + 24 H+ + 24 UDP in the cytosol. Anteisopentadecanoyl-lipoteichoic acid synthesis n=24 linked glucose substituted, encoded by WUW_RS09695 or WUW_RS18280 or WUW_RS09690.
- Isotetradecanoyllipoteichoic acid (n=24), linked, unsubstituted + 24 UDPglucose <=> 24 H+ + Isotetradecanoyllipoteichoic acid (n=24), linked, glucose substituted + 24 UDP in the cytosol. Isotetradecanoyl-lipoteichoic acid synthesis n=24 linked glucose substituted, encoded by WUW_RS09695 or WUW_RS18280 or WUW_RS09690.
- Isopentadecanoyllipoteichoic acid (n=24), linked, unsubstituted + 24 UDPglucose <=> 24 H+ + Isopentadecanoyllipoteichoic acid (n=24), linked, glucose substituted + 24 UDP in the cytosol. Isopentadecanoyl-lipoteichoic acid synthesis n=24 linked glucose substituted, encoded by WUW_RS09695 or WUW_RS18280 or WUW_RS09690.
- Isohexadecanoyllipoteichoic acid (n=24), linked, unsubstituted + 24 UDPglucose <=> 24 H+ + Isohexadecanoyllipoteichoic acid (n=24), linked, glucose substituted + 24 UDP in the cytosol. Isohexadecanoyl-lipoteichoic acid synthesis n=24 linked glucose substituted, encoded by WUW_RS09690 or WUW_RS18280 or WUW_RS09695.
- 24 D-alanine + 24 ATP + Myristoyllipoteichoic acid (n=24), linked, unsubstituted => 24 AMP + 24 H2O + Myristoyllipoteichoic acid (n=24), linked, D-alanine substituted + 24 Diphosphate in the cytosol. Myristoyl-lipoteichoic acid synthesis n=24 unlinked D-alanine substituted, encoded by WUW_RS11055.
- 24 D-alanine + 24 ATP + Palmitoyllipoteichoic acid (n=24), linked, unsubstituted => 24 AMP + 24 H2O + Palmitoyllipoteichoic acid (n=24), linked, D-alanine substituted + 24 Diphosphate in the cytosol. Palmitoyl-lipoteichoic acid synthesis n=24 unlinked D-alanine substituted, encoded by WUW_RS11055.
- Anteisopentadecanoyllipoteichoic acid (n=24), linked, unsubstituted + 24 D-alanine + 24 ATP => Anteisopentadecanoyllipoteichoic acid (n=24), linked, D-alanine substituted + 24 AMP + 24 H2O + 24 Diphosphate in the cytosol. Anteisopentadecanoyl-lipoteichoic acid synthesis n=24 unlinked D-alanine substituted, encoded by WUW_RS11055.
- 24 D-alanine + 24 ATP + Isotetradecanoyllipoteichoic acid (n=24), linked, unsubstituted => 24 AMP + 24 H2O + Isotetradecanoyllipoteichoic acid (n=24), linked, D-alanine substituted + 24 Diphosphate in the cytosol. Isotetradecanoyl-lipoteichoic acid synthesis n=24 unlinked D-alanine substituted, encoded by WUW_RS11055.
- 24 D-alanine + 24 ATP + Isopentadecanoyllipoteichoic acid (n=24), linked, unsubstituted => 24 AMP + 24 H2O + Isopentadecanoyllipoteichoic acid (n=24), linked, D-alanine substituted + 24 Diphosphate in the cytosol. Isopentadecanoyl-lipoteichoic acid synthesis n=24 unlinked D-alanine substituted, encoded by WUW_RS11055.
- 24 D-alanine + 24 ATP + Isohexadecanoyllipoteichoic acid (n=24), linked, unsubstituted => 24 AMP + 24 H2O + Isohexadecanoyllipoteichoic acid (n=24), linked, D-alanine substituted + 24 Diphosphate in the cytosol. Isohexadecanoyl-lipoteichoic acid synthesis n=24 unlinked D-alanine substituted, encoded by WUW_RS11055.
- Myristoyllipoteichoic acid (n=24), linked, unsubstituted + 24 UDP-N-acetyl-alpha-D-glucosamine(2-) <=> 24 H+ + Myristoyllipoteichoic acid (n=24), linked, N-acetyl-D-glucosamine + 24 UDP in the cytosol. myristoyl-lipoteichoic acid synthesis (n=24), linked, N-acetylglucosamine substituted (EC 2.7.8.-), encoded by WUW_RS10590.
- Palmitoyllipoteichoic acid (n=24), linked, unsubstituted + 24 UDP-N-acetyl-alpha-D-glucosamine(2-) <=> 24 H+ + Palmitoyllipoteichoic acid (n=24), linked, N-acetyl-D-glucosamine + 24 UDP in the cytosol. palmitoyl-lipoteichoic acid synthesis (n=24), linked, N-acetylglucosamine substituted (EC 2.7.8.-), encoded by WUW_RS10590.
- Anteisopentadecanoyllipoteichoic acid (n=24), linked, unsubstituted + 24 UDP-N-acetyl-alpha-D-glucosamine(2-) <=> Anteisopentadecanoyllipoteichoic acid (n=24), linked, N-acetyl-D-glucosamine + 24 H+ + 24 UDP in the cytosol. anteisopentadecanoyl-lipoteichoic acid synthesis (n=24), linked, N-acetylglucosamine substituted (EC 2.7.8.-), encoded by WUW_RS10590.
- Isotetradecanoyllipoteichoic acid (n=24), linked, unsubstituted + 24 UDP-N-acetyl-alpha-D-glucosamine(2-) <=> 24 H+ + Isotetradecanoyllipoteichoic acid (n=24), linked, N-acetyl-D-glucosamine + 24 UDP in the cytosol. isotetradecanoyl-lipoteichoic acid synthesis (n=24), linked, N-acetylglucosamine substituted (EC 2.7.8.-), encoded by WUW_RS10590.
- Isopentadecanoyllipoteichoic acid (n=24), linked, unsubstituted + 24 UDP-N-acetyl-alpha-D-glucosamine(2-) <=> 24 H+ + Isopentadecanoyllipoteichoic acid (n=24), linked, N-acetyl-D-glucosamine + 24 UDP in the cytosol. isopentadecanoyl-lipoteichoic acid synthesis (n=24), linked, N-acetylglucosamine substituted (EC 2.7.8.-), encoded by WUW_RS10590.
- Isohexadecanoyllipoteichoic acid (n=24), linked, unsubstituted + 24 UDP-N-acetyl-alpha-D-glucosamine(2-) <=> 24 H+ + Isohexadecanoyllipoteichoic acid (n=24), linked, N-acetyl-D-glucosamine + 24 UDP in the cytosol. isohexadecanoyl-lipoteichoic acid synthesis (n=24), linked, N-acetylglucosamine substituted (EC 2.7.8.-), encoded by WUW_RS10590.
- H+ + NADPH + UDP-N-acetyl-3-O-(1-carboxyvinyl)-D-glucosamine => NADP+ + UDP-N-acetylmuramate in the cytosol. UDP-N-acetylenolpyruvoylglucosamine reductase (EC 1.1.1.158), encoded by WUW_RS10545.
- L-alanine + ATP + UDP-N-acetylmuramate => ADP + H+ + phosphate + UDP-N-acetylmuramoyl-L-alanine in the cytosol. UDP-N-acetylmuramoyl-L-alanine synthetase (EC 6.3.2.8), encoded by WUW_RS15675.
- ATP + D-Glutamate + UDP-N-acetylmuramoyl-L-alanine => ADP + H+ + phosphate + UDP-N-acetylmuramoyl-L-alanyl-D-glutamate in the cytosol. UDP-N-acetylmuramoyl-L-alanyl-D-glutamate synthetase (EC 6.3.2.9), encoded by WUW_RS12850.
- meso-2,6-Diaminoheptanedioate + ATP + UDP-N-acetylmuramoyl-L-alanyl-D-glutamate => ADP + H+ + phosphate + UDP-N-acetylmuramoyl-L-alanyl-D-gamma-glutamyl-meso-2,6-diaminopimelate in the cytosol. UDP-N-acetylmuramoyl-L-alanyl-D-glutamyl-meso-2,6-diaminopimelate synthetase (EC 6.3.2.13), no gene assigned.
- D-Alanyl-D-alanine + ATP + UDP-N-acetylmuramoyl-L-alanyl-D-gamma-glutamyl-meso-2,6-diaminopimelate => ADP + H+ + phosphate + UDP-N-acetylmuramoyl-L-alanyl-D-glutamyl-meso-2,6-diaminopimeloyl-D-alanyl-D-alanine in the cytosol. UDP-N-acetylmuramoyl-L-alanyl-D-glutamyl-meso-2,6-diaminopimeloyl-D-alanyl-D-alanine synthetase (EC 6.3.2.15), no gene assigned.
- Farnesyl diphosphate + 8 Isopentenyl diphosphate => 8 Diphosphate + Undecaprenyl diphosphate in the cytosol. Undecaprenyl diphosphate synthase (EC 2.5.1.31), encoded by WUW_RS13370.
- 2-Octaprenyl-6-methoxy-1,4-benzoquinone + S-Adenosyl-L-methionine => 2-Octaprenyl-3-methyl-6-methoxy-1,4-benzoquinone + S-Adenosyl-L-homocysteine + H+ in the cytosol. URFGTT (EC 2.1.1.-), encoded by 1169261.3.2040_13.peg or 1169261.3.797_13.peg.

Genes: WUW_RS10590, WUW_RS11045, WUW_RS11050, WUW_RS11055, WUW_RS11040, WUW_RS10055, 1169261.3.1004_5_4.peg, WUW_RS13610, WUW_RS13075, WUW_RS13835, WUW_RS11455, WUW_RS12845, WUW_RS15625, WUW_RS14295, 1169261.3.2699_3.peg, 1169261.3.325_3.peg, WUW_RS09695, WUW_RS18280, WUW_RS09690, WUW_RS16490, WUW_RS10045, WUW_RS16485, WUW_RS10050, WUW_RS07345, WUW_RS14150, WUW_RS12850, WUW_RS15675, WUW_RS10545, WUW_RS09275, WUW_RS10275, WUW_RS13370, 1169261.3.2040_13.peg, 1169261.3.797_13.peg